# Microbial metabolism in diverse environments - Salmonella enterica subsp. enterica serovar Newport USMARC-S3124.1 (part 2 of 2)
KEGG pathway senn01120
Organism: Salmonella enterica subsp. enterica serovar Newport USMARC-S3124.1 (Prokaryotes > Bacteria > Enterobacteria > Salmonella)
The steps and any description are KEGG's general ones. This genome's genes are matched to them by orthology.

Further reactions:
2-Oxoglutarate <=> Succinyl-CoA. 2-Oxoglutarate + CoA + NAD+ <=> Succinyl-CoA + CO2 + NADH + H+ (R08549, EC 1.2.1.105). Catalysed by 2-oxoglutarate dehydrogenase E1 component: SN31241_17350; dihydrolipoyl dehydrogenase: SN31241_11400; 2-oxoglutarate dehydrogenase E2 component (dihydrolipoamide succinyltransferase): SN31241_17360.
4-Aminobutanoate <=> Succinate semialdehyde. 4-Aminobutanoate + 2-Oxoglutarate <=> Succinate semialdehyde + L-Glutamate (R01648, EC 2.6.1.19). Catalysed by 4-aminobutyrate aminotransferase / (S)-3-amino-2-methylpropionate transaminase / 5-aminovalerate transaminase: SN31241_38820.
L-Glutamate <=> L-Glutamyl-tRNA(Glu). tRNA(Glu) + L-Glutamate + ATP <=> L-Glutamyl-tRNA(Glu) + Diphosphate + AMP (R05578, EC 6.1.1.17). Catalysed by glutamyl-tRNA synthetase: SN31241_35230.
L-Glutamyl-tRNA(Glu) <=> (S)-4-Amino-5-oxopentanoate. L-Glutamyl-tRNA(Glu) + NADPH + H+ <=> (S)-4-Amino-5-oxopentanoate + tRNA(Glu) + NADP+ (R04109, EC 1.2.1.70). Catalysed by glutamyl-tRNA reductase: SN31241_28580.
(S)-4-Amino-5-oxopentanoate <=> 5-Aminolevulinate. 5-Aminolevulinate <=> (S)-4-Amino-5-oxopentanoate (R02272, EC 5.4.3.8). Catalysed by glutamate-1-semialdehyde 2,1-aminomutase: SN31241_11960.
5-Aminolevulinate <=> Porphobilinogen. 2 5-Aminolevulinate <=> Porphobilinogen + 2 H2O (R00036, EC 4.2.1.24). Catalysed by porphobilinogen synthase: SN31241_13680.
Porphobilinogen <=> Hydroxymethylbilane. 4 Porphobilinogen + H2O <=> Hydroxymethylbilane + 4 Ammonia (R00084, EC 2.5.1.61). Catalysed by hydroxymethylbilane synthase: SN31241_47870.
Hydroxymethylbilane <=> Uroporphyrinogen III. Hydroxymethylbilane <=> Uroporphyrinogen III + H2O (R03165, EC 4.2.1.75). Catalysed by uroporphyrinogen-III synthase: SN31241_47880.
Uroporphyrinogen III <=> Precorrin 2. 2 S-Adenosyl-L-methionine + Uroporphyrinogen III <=> 2 S-Adenosyl-L-homocysteine + Precorrin 2 (R03194, EC 2.1.1.107). Catalysed by uroporphyrin-III C-methyltransferase / precorrin-2 dehydrogenase / sirohydrochlorin ferrochelatase: SN31241_4100; uroporphyrin-III C-methyltransferase: SN31241_47890.
Precorrin 2 <=> Sirohydrochlorin. Precorrin 2 + NAD+ <=> Sirohydrochlorin + NADH + H+ (R03947, EC 1.3.1.76). Catalysed by uroporphyrin-III C-methyltransferase / precorrin-2 dehydrogenase / sirohydrochlorin ferrochelatase: SN31241_4100.
Isocitrate <=> Glyoxylate. Isocitrate <=> Succinate + Glyoxylate (R00479, EC 4.1.3.1). Catalysed by isocitrate/methylisocitrate lyase: SN31241_4950.
3-Phospho-D-glycerate <=> 3-Phosphonooxypyruvate. 3-Phospho-D-glycerate + NAD+ <=> 3-Phosphonooxypyruvate + NADH + H+ (R01513, EC 1.1.1.95). Catalysed by D-3-phosphoglycerate dehydrogenase / 2-oxoglutarate reductase: SN31241_41760.
Glycerone phosphate <=> Methylglyoxal. Glycerone phosphate <=> Methylglyoxal + Orthophosphate (R01016, EC 4.2.3.3). Catalysed by methylglyoxal synthase: SN31241_20910.
D-Ribose 5-phosphate <=> 5-Phospho-alpha-D-ribose 1-diphosphate. ATP + D-Ribose 5-phosphate <=> AMP + 5-Phospho-alpha-D-ribose 1-diphosphate (R01049, EC 2.7.6.1). Catalysed by ribose-phosphate pyrophosphokinase: SN31241_28630.
Glutaconyl-1-CoA <=> Crotonoyl-CoA. Glutaconyl-1-CoA <=> Crotonoyl-CoA + CO2 (R03028, EC 1.3.8.6, 7.2.4.5). Catalysed by carboxybiotin decarboxylase: SN31241_10340, SN31241_17670, SN31241_44750.
L-Serine <=> O-Acetyl-L-serine. L-Serine + Acetyl-CoA <=> O-Acetyl-L-serine + CoA (R00586, EC 2.3.1.30). Catalysed by serine O-acetyltransferase: SN31241_1810.
Hydrogen sulfide + O-Acetyl-L-serine <=> Acetate + L-Cysteine. O-Acetyl-L-serine + Hydrogen sulfide <=> L-Cysteine + Acetate (R00897, EC 2.5.1.47). Catalysed by cysteine synthase: SN31241_14610, SN31241_35350.
L-Serine <=> 5,10-Methylenetetrahydromethanopterin. L-Serine + 5,6,7,8-Tetrahydromethanopterin <=> 5,10-Methylenetetrahydromethanopterin + Glycine + H2O (R09099, EC 2.1.2.1). Catalysed by glycine hydroxymethyltransferase: SN31241_36640.
2-Phospho-D-glycerate <=> 3-Phospho-D-glycerate (R01518, EC 5.4.2.11, 5.4.2.12). Catalysed by 2,3-bisphosphoglycerate-dependent phosphoglycerate mutase: SN31241_17710; 2,3-bisphosphoglycerate-independent phosphoglycerate mutase: SN31241_1760; 2,3-bisphosphoglycerate-dependent phosphoglycerate mutase: SN31241_9620.
alpha-D-Glucose 6-phosphate <=> beta-D-Fructose 6-phosphate (R02740, EC 5.3.1.9). Catalysed by glucose-6-phosphate isomerase: SN31241_5380.
4-Maleylacetoacetate <=> 4-Fumarylacetoacetate (R03181, EC 5.2.1.2). Catalysed by maleylacetoacetate isomerase: SN31241_32880.
2,5-Dihydroxybenzoate <=> Maleylpyruvate. 2,5-Dihydroxybenzoate + Oxygen <=> Maleylpyruvate (R02656, EC 1.13.11.4). Catalysed by gentisate 1,2-dioxygenase: SN31241_32900.
3-Fumarylpyruvate <=> Fumarate + Pyruvate. 3-Fumarylpyruvate + H2O <=> Fumarate + Pyruvate (R01085, EC 3.7.1.20). Catalysed by fumarylpyruvate hydrolase: SN31241_32890.
4-Hydroxybenzoate <=> Phenol. 4-Hydroxybenzoate <=> Phenol + CO2 (R01238, EC 4.1.1.61). Catalysed by vanillate/4-hydroxybenzoate decarboxylase subunit C: SN31241_40150; flavin prenyltransferase: SN31241_34630, SN31241_40140; vanillate/4-hydroxybenzoate decarboxylase subunit D: SN31241_40160.
Formate <=> CO2. Formate + NAD+ <=> H+ + CO2 + NADH (R00519, EC 1.17.1.9). Catalysed by formate dehydrogenase major subunit: SN31241_46980, SN31241_46990; formate dehydrogenase iron-sulfur subunit: SN31241_47000; formate dehydrogenase subunit gamma: SN31241_47010.
3-Hydroxybenzoate <=> 2,5-Dihydroxybenzoate. 3-Hydroxybenzoate + Oxygen + NADH + H+ <=> 2,5-Dihydroxybenzoate + NAD+ + H2O (R02589, EC 1.14.13.24). Catalysed by 3-hydroxybenzoate 6-monooxygenase: SN31241_32870.
S-(Hydroxymethyl)glutathione <=> S-Formylglutathione. S-(Hydroxymethyl)glutathione + NAD+ <=> S-Formylglutathione + NADH + H+ (R06983, EC 1.1.1.284). Catalysed by S-(hydroxymethyl)glutathione dehydrogenase / alcohol dehydrogenase: SN31241_27010.
S-Formylglutathione <=> Formate. S-Formylglutathione + H2O <=> Formate + Glutathione (R00527, EC 3.1.2.12). Catalysed by S-formylglutathione hydrolase: SN31241_33060.
D-Gluconic acid <=> 6-Phospho-D-gluconate. ATP + D-Gluconic acid <=> ADP + 6-Phospho-D-gluconate (R01737, EC 2.7.1.12). Catalysed by gluconokinase: SN31241_3510, SN31241_8550.
D-Gluconic acid <=> 2-Keto-D-gluconic acid. D-Gluconic acid + NADP+ <=> 2-Keto-D-gluconic acid + NADPH + H+ (R01739, EC 1.1.1.215). Catalysed by glyoxylate/hydroxypyruvate/2-ketogluconate reductase: SN31241_2370.
2-Dehydro-3-deoxy-D-gluconate <=> (4S)-4,6-Dihydroxy-2,5-dioxohexanoate. 2-Dehydro-3-deoxy-D-gluconate + NAD+ <=> (4S)-4,6-Dihydroxy-2,5-dioxohexanoate + NADH + H+ (R01542, EC 1.1.1.127). Catalysed by 2-dehydro-3-deoxy-D-gluconate 5-dehydrogenase: SN31241_41300.
L-Aspartate 4-semialdehyde <=> (2S,4S)-4-Hydroxy-2,3,4,5-tetrahydrodipicolinate. L-Aspartate 4-semialdehyde + Pyruvate <=> (2S,4S)-4-Hydroxy-2,3,4,5-tetrahydrodipicolinate + H2O (R10147, EC 4.3.3.7). Catalysed by 4-hydroxy-tetrahydrodipicolinate synthase: SN31241_35940.
2-Oxohept-3-enedioate <=> 2,4-Dihydroxyhept-2-enedioate. 2-Oxohept-3-enedioate + H2O <=> 2,4-Dihydroxyhept-2-enedioate (R04132, EC 4.2.1.-). Catalysed by 2-oxo-hept-3-ene-1,7-dioate hydratase: SN31241_21720.
3-Hydroxypimeloyl-CoA <=> 3-Oxopimeloyl-CoA. 3-Hydroxypimeloyl-CoA + NAD+ <=> 3-Oxopimeloyl-CoA + NADH + H+ (R05305, EC 1.1.1.35). Catalysed by 3-hydroxyacyl-CoA dehydrogenase / enoyl-CoA hydratase / 3-hydroxybutyryl-CoA epimerase: SN31241_34960; 3-hydroxyacyl-CoA dehydrogenase / enoyl-CoA hydratase / 3-hydroxybutyryl-CoA epimerase / enoyl-CoA isomerase: SN31241_47460.
3-Oxopimeloyl-CoA <=> Glutaryl-CoA. 3-Oxopimeloyl-CoA + CoA <=> Glutaryl-CoA + Acetyl-CoA (R05586, EC 2.3.1.16). Catalysed by acetyl-CoA acyltransferase: SN31241_34970, SN31241_47470.
5-Hydroxyisourate <=> 5-Hydroxy-2-oxo-4-ureido-2,5-dihydro-1H-imidazole-5-carboxylate. 5-Hydroxyisourate + H2O <=> 5-Hydroxy-2-oxo-4-ureido-2,5-dihydro-1H-imidazole-5-carboxylate (R06601, EC 3.5.2.17). Catalysed by 5-hydroxyisourate hydrolase: SN31241_21640.
(S)-Allantoin <=> Allantoate. (S)-Allantoin + H2O <=> Allantoate (R02425, EC 3.5.2.5). Catalysed by allantoinase: SN31241_15280.
Ammonia <=> L-Glutamine. ATP + L-Glutamate + Ammonia <=> ADP + Orthophosphate + L-Glutamine (R00253, EC 6.3.1.2). Catalysed by glutamine synthetase: SN31241_47270.
(S)-Ureidoglycolate <=> Oxalureate. (S)-Ureidoglycolate + NAD+ <=> Oxalureate + NADH + H+ (R02935, EC 1.1.1.350). Catalysed by ureidoglycolate dehydrogenase (NAD+): SN31241_15330.
(S)-Ureidoglycolate <=> Oxalureate. (S)-Ureidoglycolate + NADP+ <=> Oxalureate + NADPH + H+ (R02936, EC 1.1.1.154). Catalysed by ureidoglycolate dehydrogenase (NAD+): SN31241_15330.
Allantoate <=> (S)-Ureidoglycine. Allantoate + H2O <=> (S)-Ureidoglycine + Ammonia + CO2 (R02423, EC 3.5.3.9). Catalysed by allantoate deiminase: SN31241_15320.
(S)-Ureidoglycine <=> (S)-Ureidoglycolate. (S)-Ureidoglycine + H2O <=> (S)-Ureidoglycolate + Ammonia (R05554, EC 3.5.3.26). Catalysed by (S)-ureidoglycine aminohydrolase: SN31241_15310.
Dimethyl sulfide <=> Dimethyl sulfoxide. Dimethyl sulfide + Menaquinone + H2O <=> Dimethyl sulfoxide + Menaquinol (R09501, EC 1.8.5.3). Catalysed by anaerobic dimethyl sulfoxide reductase subunit A: SN31241_19780, SN31241_6240; anaerobic dimethyl sulfoxide reductase subunit B: SN31241_19790, SN31241_25680, SN31241_6250; anaerobic dimethyl sulfoxide reductase subunit C: SN31241_19800, SN31241_6260.
3'-Phosphoadenylyl sulfate <=> Adenylyl sulfate. 3'-Phosphoadenylyl sulfate + H2O <=> Adenylyl sulfate + Orthophosphate (R00508, EC 3.1.3.7). Catalysed by 3'(2'), 5'-bisphosphate nucleotidase: SN31241_7930.
O-Succinyl-L-homoserine + Hydrogen sulfide <=> L-Homocysteine + Succinate (R01288, EC 2.5.1.48). Catalysed by cystathionine gamma-synthase: SN31241_45860.
Hydrogen sulfide <=> Sulfite. Sulfite + 3 NADH + 3 H+ <=> Hydrogen sulfide + 3 NAD+ + 3 H2O (R10146). Catalysed by anaerobic sulfite reductase subunit C: SN31241_36590; anaerobic sulfite reductase subunit A: SN31241_36570; anaerobic sulfite reductase subunit B: SN31241_36580.
Thiosulfate <=> Sulfite. Thiosulfate + Cyanide ion <=> Sulfite + Thiocyanate (R01931, EC 2.8.1.1). Catalysed by thiosulfate/3-mercaptopyruvate sulfurtransferase: SN31241_36390; thiosulfate sulfurtransferase: SN31241_3680; thiosulfate sulfurtransferase: SN31241_27680.
Thiosulfate <=> Hydrogen sulfide. Thiosulfate + Menaquinol <=> Sulfite + Hydrogen sulfide + Menaquinone (R10149, EC 1.8.5.5). Catalysed by thiosulfate reductase / polysulfide reductase chain A: SN31241_31660; thiosulfate reductase electron transport protein: SN31241_31650; thiosulfate reductase cytochrome b subunit: SN31241_31640.
Thiosulfate <=> Tetrathionate. Tetrathionate + 2 e- <=> 2 Thiosulfate (R10150). Catalysed by tetrathionate reductase subunit A: SN31241_24550; tetrathionate reductase subunit B: SN31241_24570; tetrathionate reductase subunit C: SN31241_24560.
Carbamoyl phosphate <=> Ammonia + CO2. ATP + Ammonia + HCO3- <=> ADP + Carbamoyl phosphate + H2O (R00150, EC 2.7.2.2). Catalysed by carbamate kinase: SN31241_15380, SN31241_8360.
D-Glucose 1-phosphate <=> UDP-glucose. UTP + D-Glucose 1-phosphate <=> Diphosphate + UDP-glucose (R00289, EC 2.7.7.9). Catalysed by UTP--glucose-1-phosphate uridylyltransferase: SN31241_28350, SN31241_32040.
UDP-glucose <=> UDP-glucuronate. UDP-glucose + H2O + 2 NAD+ <=> UDP-glucuronate + 2 NADH + 2 H+ (R00286, EC 1.1.1.22). Catalysed by UDPglucose 6-dehydrogenase: SN31241_31830.
O-Phospho-L-serine <=> L-Serine. O-Phospho-L-serine + H2O <=> L-Serine + Orthophosphate (R00582, EC 3.1.3.3). Catalysed by phosphoserine phosphatase: SN31241_9550.
(R)-Lactate <=> Pyruvate. (R)-Lactate + NAD+ <=> Pyruvate + NADH + H+ (R00704, EC 1.1.1.28). Catalysed by D-lactate dehydrogenase (quinone): SN31241_32780; D-lactate dehydrogenase: SN31241_27240.
Ethanol <=> Acetaldehyde. Ethanol + NADP+ <=> Acetaldehyde + NADPH + H+ (R00746, EC 1.1.1.2). Catalysed by alcohol/geraniol dehydrogenase (NADP+): SN31241_8560.
Ethanol <=> Acetaldehyde. Ethanol + NAD+ <=> Acetaldehyde + NADH + H+ (R00754, EC 1.1.1.1). Catalysed by alcohol dehydrogenase: SN31241_46890; S-(hydroxymethyl)glutathione dehydrogenase / alcohol dehydrogenase: SN31241_27010; alcohol dehydrogenase: SN31241_35660; acetaldehyde dehydrogenase / alcohol dehydrogenase: SN31241_28320; alcohol dehydrogenase, propanol-preferring: SN31241_26410.
D-Fructose 1-phosphate <=> Glycerone phosphate. D-Fructose 1-phosphate <=> Glycerone phosphate + D-Glyceraldehyde (R02568, EC 4.1.2.13). Catalysed by fructose-bisphosphate aldolase, class II: SN31241_41840; fructose-bisphosphate aldolase, class I: SN31241_32520.
D-Glucose 1-phosphate <=> alpha-D-Glucose. D-Glucose 1-phosphate + H2O <=> alpha-D-Glucose + Orthophosphate (R00947, EC 3.1.3.10). Catalysed by glucose-1-phosphatase: SN31241_21840; glucose-1-phosphatase: SN31241_47110.
alpha-D-Glucose <=> beta-D-Glucose (R01602, EC 5.1.3.3). Catalysed by aldose 1-epimerase: SN31241_17720, SN31241_47180.
beta-D-Glucose <=> beta-D-Glucose 6-phosphate. ATP + beta-D-Glucose <=> ADP + beta-D-Glucose 6-phosphate (R01600, EC 2.7.1.2). Catalysed by glucokinase: SN31241_35130.
alpha-D-Glucose <=> alpha-D-Glucose 6-phosphate. ATP + alpha-D-Glucose <=> ADP + alpha-D-Glucose 6-phosphate (R01786, EC 2.7.1.2). Catalysed by glucokinase: SN31241_35130.
D-Glucose 1-phosphate <=> alpha-D-Glucose 6-phosphate (R00959, EC 5.4.2.2). Catalysed by phosphoglucomutase: SN31241_16980.
Butanal <=> Butanoyl-CoA. Butanal + CoA + NAD+ <=> Butanoyl-CoA + NADH + H+ (R01172, EC 1.2.1.10). Catalysed by acetaldehyde dehydrogenase / alcohol dehydrogenase: SN31241_28320.
Benzoyl phosphate <=> Benzoate. Benzoyl phosphate + H2O <=> Benzoate + Orthophosphate (R01421, EC 3.6.1.7). Catalysed by acylphosphatase: SN31241_20980.
D-Glucuronate <=> D-Fructuronate (R01482, EC 5.3.1.12). Catalysed by glucuronate isomerase: SN31241_42640.
Pyridoxamine <=> Pyridoxal. Pyridoxamine + H2O + Oxygen <=> Pyridoxal + Ammonia + Hydrogen peroxide (R01710, EC 1.4.3.5). Catalysed by pyridoxamine 5'-phosphate oxidase: SN31241_25150.
Pyridoxine <=> Pyridoxal. Pyridoxine + Oxygen <=> Pyridoxal + Hydrogen peroxide (R01711, EC 1.4.3.5). Catalysed by pyridoxamine 5'-phosphate oxidase: SN31241_25150.
L-Homoserine <=> O-Phospho-L-homoserine. ATP + L-Homoserine <=> ADP + O-Phospho-L-homoserine (R01771, EC 2.7.1.39). Catalysed by homoserine kinase: SN31241_9780.
O-Phospho-L-homoserine <=> L-Threonine. O-Phospho-L-homoserine + H2O <=> L-Threonine + Orthophosphate (R01466, EC 4.2.3.1). Catalysed by threonine synthase: SN31241_9790.
L-Threonine <=> Glycine. L-Threonine <=> Glycine + Acetaldehyde (R00751, EC 4.1.2.48). Catalysed by threonine aldolase: SN31241_19520.
L-Homoserine <=> L-Aspartate 4-semialdehyde. L-Homoserine + NAD+ <=> L-Aspartate 4-semialdehyde + NADH + H+ (R01773, EC 1.1.1.3). Catalysed by bifunctional aspartokinase / homoserine dehydrogenase 1: SN31241_9770; bifunctional aspartokinase / homoserine dehydrogenase 2: SN31241_45850.
L-Homoserine <=> L-Aspartate 4-semialdehyde. L-Homoserine + NADP+ <=> L-Aspartate 4-semialdehyde + NADPH + H+ (R01775, EC 1.1.1.3). Catalysed by bifunctional aspartokinase / homoserine dehydrogenase 1: SN31241_9770; bifunctional aspartokinase / homoserine dehydrogenase 2: SN31241_45850.
L-Homoserine <=> O-Succinyl-L-homoserine. Succinyl-CoA + L-Homoserine <=> CoA + O-Succinyl-L-homoserine (R01777, EC 2.3.1.46). Catalysed by homoserine O-succinyltransferase/O-acetyltransferase: SN31241_4930.
Pectin <=> Pectate. Pectin + n H2O <=> n Methanol + Pectate (R02362, EC 3.1.1.11). Catalysed by pectinesterase: SN31241_17850.
L-Rhamnose <=> L-Rhamnulose (R02437, EC 5.3.1.14). Catalysed by L-rhamnose isomerase: SN31241_46870.
L-Rhamnulose <=> L-Rhamnulose 1-phosphate. ATP + L-Rhamnulose <=> ADP + L-Rhamnulose 1-phosphate (R03014, EC 2.7.1.5). Catalysed by rhamnulokinase: SN31241_46860.
L-Rhamnulose 1-phosphate <=> (S)-Lactaldehyde + Glycerone phosphate. L-Rhamnulose 1-phosphate <=> Glycerone phosphate + (S)-Lactaldehyde (R02263, EC 4.1.2.19). Catalysed by rhamnulose-1-phosphate aldolase: SN31241_46880.
L-Rhamnonate <=> 2-Dehydro-3-deoxy-L-rhamnonate. L-Rhamnonate <=> 2-Dehydro-3-deoxy-L-rhamnonate + H2O (R03774, EC 4.2.1.90). Catalysed by L-rhamnonate dehydratase: SN31241_33960.
2-Dehydro-3-deoxy-L-rhamnonate <=> (S)-Lactaldehyde. 2-Dehydro-3-deoxy-L-rhamnonate <=> (S)-Lactaldehyde + Pyruvate (R02261, EC 4.1.2.53). Catalysed by 2-dehydro-3-deoxy-L-rhamnonate aldolase: SN31241_33940.
D-Mannonate <=> D-Fructuronate. D-Mannonate + NAD+ <=> D-Fructuronate + NADH + H+ (R02454, EC 1.1.1.57). Catalysed by fructuronate reductase: SN31241_25800, SN31241_42630.
Trimethylamine N-oxide <=> Trimethylamine. Trimethylamine + 2 Ferricytochrome c + H2O <=> Trimethylamine N-oxide + 2 Ferrocytochrome c + 2 H+ (R02560, EC 1.7.2.3). Catalysed by trimethylamine-N-oxide reductase (cytochrome c): SN31241_530.
4-Hydroxyphenylacetate <=> 3,4-Dihydroxyphenylacetate. 4-Hydroxyphenylacetate + Oxygen + NADH + H+ <=> 3,4-Dihydroxyphenylacetate + NAD+ + H2O (R02698, EC 1.14.14.9). Catalysed by 4-hydroxyphenylacetate 3-monooxygenase: SN31241_21660; flavin reductase (NADH): SN31241_21650.
N-Succinyl-LL-2,6-diaminoheptanedioate <=> LL-2,6-Diaminoheptanedioate. N-Succinyl-LL-2,6-diaminoheptanedioate + H2O <=> Succinate + LL-2,6-Diaminoheptanedioate (R02734, EC 3.5.1.18). Catalysed by succinyl-diaminopimelate desuccinylase: SN31241_35880.
LL-2,6-Diaminoheptanedioate <=> meso-2,6-Diaminoheptanedioate (R02735, EC 5.1.1.7). Catalysed by diaminopimelate epimerase: SN31241_47800.
meso-2,6-Diaminoheptanedioate <=> L-Lysine. meso-2,6-Diaminoheptanedioate <=> L-Lysine + CO2 (R00451, EC 4.1.1.20). Catalysed by diaminopimelate decarboxylase: SN31241_41260.
Oxamate + Carbamoyl phosphate <=> Oxalureate. Carbamoyl phosphate + Oxamate <=> Orthophosphate + Oxalureate (R02937, EC 2.1.3.5). Catalysed by oxamate carbamoyltransferase subunit AllF: SN31241_15350; oxamate carbamoyltransferase subunit AllG: SN31241_15360; oxamate carbamoyltransferase subunit AllH: SN31241_15370.
L-Fucose <=> L-Fuculose (R03163, EC 5.3.1.25, 5.3.1.3). Catalysed by L-fucose/D-arabinose isomerase: SN31241_40880.
L-Fuculose <=> L-Fuculose 1-phosphate. ATP + L-Fuculose <=> ADP + L-Fuculose 1-phosphate (R03241, EC 2.7.1.51). Catalysed by L-fuculokinase: SN31241_40890.
L-Fuculose 1-phosphate <=> (S)-Lactaldehyde + Glycerone phosphate. L-Fuculose 1-phosphate <=> Glycerone phosphate + (S)-Lactaldehyde (R02262, EC 4.1.2.17). Catalysed by L-fuculose-phosphate aldolase: SN31241_40840.
D-Fructose <=> D-Fructose 1-phosphate. Protein N(pi)-phospho-L-histidine + D-Fructose <=> Protein histidine + D-Fructose 1-phosphate (R03232, EC 2.7.1.202). Catalysed by fructose PTS system EIIBC or EIIC component: SN31241_190, SN31241_33170.
Geraniol <=> Geranial. Geraniol + NADP+ <=> Geranial + NADPH + H+ (R03581, EC 1.1.1.183). Catalysed by alcohol/geraniol dehydrogenase (NADP+): SN31241_8560.
7-Methyl-3-oxo-6-octenoyl-CoA <=> 5-Methylhex-4-enoyl-CoA + Acetyl-CoA. 7-Methyl-3-oxo-6-octenoyl-CoA + CoA <=> 5-Methylhex-4-enoyl-CoA + Acetyl-CoA (R08091, EC 2.3.1.16). Catalysed by acetyl-CoA acyltransferase: SN31241_34970, SN31241_47470.
(2E)-5-Methylhexa-2,4-dienoyl-CoA <=> 3-Hydroxy-5-methylhex-4-enoyl-CoA. (2E)-5-Methylhexa-2,4-dienoyl-CoA + H2O <=> 3-Hydroxy-5-methylhex-4-enoyl-CoA (R08093, EC 4.2.1.17). Catalysed by 3-hydroxyacyl-CoA dehydrogenase / enoyl-CoA hydratase / 3-hydroxybutyryl-CoA epimerase: SN31241_34960; 3-hydroxyacyl-CoA dehydrogenase / enoyl-CoA hydratase / 3-hydroxybutyryl-CoA epimerase / enoyl-CoA isomerase: SN31241_47460.
3-Hydroxy-5-methylhex-4-enoyl-CoA <=> 5-Methyl-3-oxo-4-hexenoyl-CoA. 3-Hydroxy-5-methylhex-4-enoyl-CoA + NAD+ <=> 5-Methyl-3-oxo-4-hexenoyl-CoA + NADH + H+ (R08094, EC 1.1.1.35). Catalysed by 3-hydroxyacyl-CoA dehydrogenase / enoyl-CoA hydratase / 3-hydroxybutyryl-CoA epimerase: SN31241_34960; 3-hydroxyacyl-CoA dehydrogenase / enoyl-CoA hydratase / 3-hydroxybutyryl-CoA epimerase / enoyl-CoA isomerase: SN31241_47460.
5-Methyl-3-oxo-4-hexenoyl-CoA <=> 3-Methylcrotonyl-CoA. 5-Methyl-3-oxo-4-hexenoyl-CoA + CoA <=> 3-Methylcrotonyl-CoA + Acetyl-CoA (R08095, EC 2.3.1.16). Catalysed by acetyl-CoA acyltransferase: SN31241_34970, SN31241_47470.
2-Aminoethylphosphonate <=> Phosphonoacetaldehyde. 2-Aminoethylphosphonate + Pyruvate <=> Phosphonoacetaldehyde + L-Alanine (R04152, EC 2.6.1.37). Catalysed by 2-aminoethylphosphonate-pyruvate transaminase: SN31241_14320.
O-Phospho-L-serine <=> 3-Phosphonooxypyruvate. O-Phospho-L-serine + 2-Oxoglutarate <=> 3-Phosphonooxypyruvate + L-Glutamate (R04173, EC 2.6.1.52). Catalysed by phosphoserine aminotransferase: SN31241_19900.
2,3,4,5-Tetrahydrodipicolinate <=> (2S,4S)-4-Hydroxy-2,3,4,5-tetrahydrodipicolinate. 2,3,4,5-Tetrahydrodipicolinate + NAD+ + H2O <=> (2S,4S)-4-Hydroxy-2,3,4,5-tetrahydrodipicolinate + NADH + H+ (R04198, EC 1.17.1.8). Catalysed by 4-hydroxy-tetrahydrodipicolinate reductase: SN31241_10440.
2,3,4,5-Tetrahydrodipicolinate <=> (2S,4S)-4-Hydroxy-2,3,4,5-tetrahydrodipicolinate. 2,3,4,5-Tetrahydrodipicolinate + NADP+ + H2O <=> (2S,4S)-4-Hydroxy-2,3,4,5-tetrahydrodipicolinate + NADPH + H+ (R04199, EC 1.17.1.8). Catalysed by 4-hydroxy-tetrahydrodipicolinate reductase: SN31241_10440.
Protoanemonin <=> cis-Acetylacrylate. Protoanemonin + H2O <=> cis-Acetylacrylate (R05510, EC 3.1.1.45). Catalysed by carboxymethylenebutenolidase: SN31241_47620.
2,3,4,5-Tetrahydrodipicolinate <=> N-Succinyl-2-L-amino-6-oxoheptanedioate. Succinyl-CoA + 2,3,4,5-Tetrahydrodipicolinate + H2O <=> CoA + N-Succinyl-2-L-amino-6-oxoheptanedioate (R04365, EC 2.3.1.117). Catalysed by 2,3,4,5-tetrahydropyridine-2,6-dicarboxylate N-succinyltransferase: SN31241_12070.
N-Succinyl-LL-2,6-diaminoheptanedioate <=> N-Succinyl-2-L-amino-6-oxoheptanedioate. N-Succinyl-LL-2,6-diaminoheptanedioate + 2-Oxoglutarate <=> N-Succinyl-2-L-amino-6-oxoheptanedioate + L-Glutamate (R04475, EC 2.6.1.17). Catalysed by acetylornithine/N-succinyldiaminopimelate aminotransferase: SN31241_4200.
cis-4-Carboxymethylenebut-2-en-4-olide <=> 2-Maleylacetate. cis-4-Carboxymethylenebut-2-en-4-olide + H2O <=> 2-Maleylacetate (R03893, EC 3.1.1.45). Catalysed by carboxymethylenebutenolidase: SN31241_47620.
Chloroacetic acid <=> Glycolate. Chloroacetic acid + H2O <=> Glycolate + Hydrochloric acid (R05287, EC 3.8.1.3). Catalysed by haloacetate dehalogenase: SN31241_13290.
trans-3-Chloro-2-propene-1-ol <=> trans-3-Chloroallyl aldehyde. trans-3-Chloro-2-propene-1-ol + NAD+ <=> trans-3-Chloroallyl aldehyde + NADH + H+ (R05233, EC 1.1.1.1). Catalysed by alcohol dehydrogenase: SN31241_46890; S-(hydroxymethyl)glutathione dehydrogenase / alcohol dehydrogenase: SN31241_27010; acetaldehyde dehydrogenase / alcohol dehydrogenase: SN31241_28320; alcohol dehydrogenase, propanol-preferring: SN31241_26410.
cis-3-Chloro-2-propene-1-ol <=> cis-3-Chloroallyl aldehyde. cis-3-Chloro-2-propene-1-ol + NAD+ <=> cis-3-Chloroallyl aldehyde + NADH + H+ (R05234, EC 1.1.1.1). Catalysed by alcohol dehydrogenase: SN31241_46890; S-(hydroxymethyl)glutathione dehydrogenase / alcohol dehydrogenase: SN31241_27010; acetaldehyde dehydrogenase / alcohol dehydrogenase: SN31241_28320; alcohol dehydrogenase, propanol-preferring: SN31241_26410.
Phenylacetaldehyde <=> Phenylacetic acid. Phenylacetaldehyde + NAD+ + H2O <=> Phenylacetic acid + NADH + H+ (R02536, EC 1.2.1.39). Catalysed by phenylacetaldehyde dehydrogenase: SN31241_42540.
Benzoylacetyl-CoA <=> Benzoyl-CoA. Benzoylacetyl-CoA + CoA <=> Benzoyl-CoA + Acetyl-CoA (R05506, EC 2.3.1.16). Catalysed by acetyl-CoA acyltransferase: SN31241_34970, SN31241_47470.
cis-2-Chloro-4-carboxymethylenebut-2-en-1,4-olide <=> 2-Chloromaleylacetate. cis-2-Chloro-4-carboxymethylenebut-2-en-1,4-olide + H2O <=> 2-Chloromaleylacetate (R05511, EC 3.1.1.45). Catalysed by carboxymethylenebutenolidase: SN31241_47620.
trans-4-Carboxymethylenebut-2-en-4-olide <=> 2-Maleylacetate. trans-4-Carboxymethylenebut-2-en-4-olide + H2O <=> 2-Maleylacetate (R06838, EC 3.1.1.45). Catalysed by carboxymethylenebutenolidase: SN31241_47620.
D-Mannonate <=> 2-Dehydro-3-deoxy-D-gluconate. D-Mannonate <=> 2-Dehydro-3-deoxy-D-gluconate + H2O (R05606, EC 4.2.1.8). Catalysed by mannonate dehydratase: SN31241_42620; mannonate dehydratase: SN31241_25760.
2,5-Dichloro-carboxymethylenebut-2-en-4-olide <=> 2,5-Dichloro-4-oxohex-2-enedioate. 2,5-Dichloro-carboxymethylenebut-2-en-4-olide + H2O <=> 2,5-Dichloro-4-oxohex-2-enedioate (R06835, EC 3.1.1.45). Catalysed by carboxymethylenebutenolidase: SN31241_47620.
1-Hydroxymethylnaphthalene <=> 1-Naphthaldehyde. 1-Hydroxymethylnaphthalene + NAD+ <=> 1-Naphthaldehyde + NADH + H+ (R06917, EC 1.1.1.1). Catalysed by alcohol dehydrogenase: SN31241_46890; S-(hydroxymethyl)glutathione dehydrogenase / alcohol dehydrogenase: SN31241_27010; acetaldehyde dehydrogenase / alcohol dehydrogenase: SN31241_28320; alcohol dehydrogenase, propanol-preferring: SN31241_26410.
(2-Naphthyl)methanol <=> 2-Naphthaldehyde. (2-Naphthyl)methanol + NAD+ <=> 2-Naphthaldehyde + NADH + H+ (R06927, EC 1.1.1.1). Catalysed by alcohol dehydrogenase: SN31241_46890; S-(hydroxymethyl)glutathione dehydrogenase / alcohol dehydrogenase: SN31241_27010; acetaldehyde dehydrogenase / alcohol dehydrogenase: SN31241_28320; alcohol dehydrogenase, propanol-preferring: SN31241_26410.
3-Hydroxy-5-oxohexanoate <=> 3-Hydroxy-5-oxohexanoyl-CoA. 3-Hydroxy-5-oxohexanoate + Acetyl-CoA <=> 3-Hydroxy-5-oxohexanoyl-CoA + Acetate (R07832, EC 2.8.3.8). Catalysed by acetate CoA-transferase: SN31241_24300.
Trinitrotoluene <=> 4-Hydroxylamino-2,6-dinitrotoluene. Trinitrotoluene + 2 NADPH + 2 H+ <=> 4-Hydroxylamino-2,6-dinitrotoluene + 2 NADP+ + H2O (R08014, EC 1.-.-.-). Catalysed by nitroreductase: SN31241_19290; nitroreductase / dihydropteridine reductase: SN31241_15820; N-ethylmaleimide reductase: SN31241_25030.
2,4-Diamino-6-nitrotoluene <=> 2,4-Diamino-6-hydroxylaminotoluene (R08034, EC 1.12.99.6). Catalysed by hydrogenase large subunit: SN31241_26100, SN31241_28720, SN31241_42740; hydrogenase small subunit: SN31241_26110, SN31241_28710, SN31241_42770.
Trinitrotoluene <=> 4-Hydroxylamino-2,6-dinitrotoluene. Trinitrotoluene + 2 NADH + 2 H+ <=> 4-Hydroxylamino-2,6-dinitrotoluene + 2 NAD+ + H2O (R08017, EC 1.-.-.-). Catalysed by nitroreductase: SN31241_19290; nitroreductase / dihydropteridine reductase: SN31241_15820; N-ethylmaleimide reductase: SN31241_25030.
Trinitrotoluene <=> 2-Hydroxylamino-4,6-dinitrotoluene. Trinitrotoluene + 2 NADH + 2 H+ <=> 2-Hydroxylamino-4,6-dinitrotoluene + 2 NAD+ + H2O (R08042, EC 1.-.-.-). Catalysed by nitroreductase: SN31241_19290; nitroreductase / dihydropteridine reductase: SN31241_15820; N-ethylmaleimide reductase: SN31241_25030.
Nerol <=> cis-Citral. Nerol + NADP+ <=> cis-Citral + NADPH + H+ (R08083, EC 1.1.1.183). Catalysed by alcohol/geraniol dehydrogenase (NADP+): SN31241_8560.
5-Fluoromuconolactone <=> 2-Maleylacetate. 5-Fluoromuconolactone + H2O <=> 2-Maleylacetate + Hydrofluoric acid (R08120, EC 3.1.1.45). Catalysed by carboxymethylenebutenolidase: SN31241_47620.
4-Fluoromuconolactone <=> 2-Maleylacetate. 4-Fluoromuconolactone + H2O <=> 2-Maleylacetate + Hydrofluoric acid (R08121, EC 3.1.1.45). Catalysed by carboxymethylenebutenolidase: SN31241_47620.
2,3,5-Trichlorodienelactone <=> 2,3,5-Trichloromaleylacetate. 2,3,5-Trichlorodienelactone + H2O <=> 2,3,5-Trichloromaleylacetate (R09136, EC 3.1.1.45). Catalysed by carboxymethylenebutenolidase: SN31241_47620.
3-Chloro-2-methyldienelactone <=> 3-Chloro-2-methylmaleylacetate. 3-Chloro-2-methyldienelactone + H2O <=> 3-Chloro-2-methylmaleylacetate (R09220, EC 3.1.1.45). Catalysed by carboxymethylenebutenolidase: SN31241_47620.
2-Chloro-5-methyl-cis-dienelactone <=> 2-Chloro-5-methylmaleylacetate. 2-Chloro-5-methyl-cis-dienelactone + H2O <=> 2-Chloro-5-methylmaleylacetate (R09222, EC 3.1.1.45). Catalysed by carboxymethylenebutenolidase: SN31241_47620.
2-Amino-2-deoxy-D-gluconate <=> D-Glucosaminate-6-phosphate. 2-Amino-2-deoxy-D-gluconate + Protein N(pi)-phospho-L-histidine <=> D-Glucosaminate-6-phosphate + Protein histidine (R10407, EC 2.7.1.203). Catalysed by D-glucosaminate PTS system EIIA component: SN31241_1070; D-glucosaminate PTS system EIIB component: SN31241_1080; D-glucosaminate PTS system EIIC component: SN31241_1090; D-glucosaminate PTS system EIID component: SN31241_1100.
D-Glucosaminate-6-phosphate <=> 2-Dehydro-3-deoxy-6-phospho-D-gluconate. D-Glucosaminate-6-phosphate <=> 2-Dehydro-3-deoxy-6-phospho-D-gluconate + Ammonia (R10408, EC 4.3.1.29). Catalysed by D-glucosaminate-6-phosphate ammonia-lyase: SN31241_1110.
3,24-Dioxocholest-4-en-26-oyl-CoA <=> 3-Oxochol-4-en-24-oyl-CoA. 3,24-Dioxocholest-4-en-26-oyl-CoA + CoA <=> 3-Oxochol-4-en-24-oyl-CoA + Propanoyl-CoA (R13467, EC 2.3.1.16). Catalysed by acetyl-CoA acyltransferase: SN31241_34970, SN31241_47470.
3,22-Dioxochol-4-en-24-oyl-CoA <=> 3-Oxopregnene-20-carboxyl-CoA. 3,22-Dioxochol-4-en-24-oyl-CoA + CoA <=> 3-Oxopregnene-20-carboxyl-CoA + Acetyl-CoA (R13471, EC 2.3.1.16). Catalysed by acetyl-CoA acyltransferase: SN31241_34970, SN31241_47470.
3-[(3aS,4S,5R,7aS)-5-Hydroxy-7a-methyl-1-oxooctahydro-1H-inden-4-yl]-3-oxopropanoyl-CoA <=> (3aS,4S,5R,7aS)-5-Hydroxy-7a-methyl-1-oxooctahydro-1H-indene-4-carboxyl-CoA + Acetyl-CoA. 3-[(3aS,4S,5R,7aS)-5-Hydroxy-7a-methyl-1-oxooctahydro-1H-inden-4-yl]-3-oxopropanoyl-CoA + CoA <=> (3aS,4S,5R,7aS)-5-Hydroxy-7a-methyl-1-oxooctahydro-1H-indene-4-carboxyl-CoA + Acetyl-CoA (R13479, EC 2.3.1.16). Catalysed by acetyl-CoA acyltransferase: SN31241_34970, SN31241_47470.
9-Carboxy-6-methyl-3,7-dioxononanoyl-CoA <=> 7-Carboxy-4-methyl-5-oxoheptanoyl-CoA. 9-Carboxy-6-methyl-3,7-dioxononanoyl-CoA + CoA <=> 7-Carboxy-4-methyl-5-oxoheptanoyl-CoA + Acetyl-CoA (R13483, EC 2.3.1.16). Catalysed by acetyl-CoA acyltransferase: SN31241_34970, SN31241_47470.

Other genes on the map:
SN31241_41310: 4-deoxy-L-threo-5-hexosulose-uronate ketol-isomerase [K01815; EC 5.3.1.17]
SN31241_40900: Fucose operon FucU protein [K02431; EC 5.1.3.29]
SN31241_520: Cytochrome c-type protein TorC [K03532]
SN31241_540: Chaperone protein torD [K03533]
SN31241_36470: 2Fe-2S ferredoxin [K04755]

Modules complete in this genome:
Pentose phosphate pathway (Pentose phosphate cycle) (M00004)
Pentose phosphate pathway, oxidative phase, glucose-6P => ribulose-5P (M00006)
Pentose phosphate pathway, non-oxidative phase, fructose-6P => ribose-5P (M00007)
Entner-Doudoroff pathway, glucose-6P => glyceraldehyde-3P + pyruvate (M00008)
Assimilatory sulfate reduction, sulfate => H2S (M00176)
Homoprotocatechuate degradation, homoprotocatechuate => 2-oxohept-3-enedioate (M00533)
Ascorbate degradation, ascorbate => D-xylulose-5P (M00550)
Dissimilatory nitrate reduction, nitrate => ammonia (M00530)
Phosphate acetyltransferase-acetate kinase pathway, acetyl-CoA => acetate (M00579)
CAM (Crassulacean acid metabolism), dark (M00168)
Lysine degradation, bacteria, L-lysine => succinate (M00956)
Methylcitrate cycle (M00982)
